One subsystem of R_gnavus (DriesClose/Validation-PaRMMoSaHN), a genome-scale metabolic model of an organism or community that the file does not name: 44 reactions and 2 genes.

- H2O + NADP + 2,5-Dioxopentanoate <-> 2 H+ + 2-Oxoglutarate + NADPH in the cytosol. 2,5-dioxopentanoate:NADP+ 5-oxidoreductase (EC 1.2.1.3, 1.1.1.70), encoded by BPNJPA_14555.
- H2O + NAD + Acetaldehyde -> 2 H+ + NADH + Acetate in the cytosol. Acetaldehyde:NAD+ oxidoreductase (EC 1.2.1.3, 1.1.1.70), encoded by BPNJPA_14555.
- 2 H+ + NADH + beta-Alanine <-> H2O + NAD + 3-Aminopropanal in the cytosol. 3-aminopropanal:NAD+ oxidoreductase (EC 1.2.1.3, 1.1.1.70), encoded by BPNJPA_14555.
- H2O + NAD + D-Glyceraldehyde -> 2 H+ + NADH + Glycerate in the cytosol. D-Glyceraldehyde:NAD+ oxidoreductase (EC 1.2.1.3, 1.1.1.70), encoded by BPNJPA_14555.
- H2O + NADP + 4-Aminobutanal -> 2 H+ + NADPH + GABA in the cytosol. 4-Aminobutyraldehyde:NAD+ oxidoreductase (EC 1.2.1.3, 1.1.1.70), encoded by BPNJPA_14555.
- H2O + O2 + Tryptamine -> H2O2 + NH3 + Indoleacetaldehyde in the cytosol. Tryptamine:oxygen oxidoreductase(deaminating)(flavin-containing) (EC 1.4.3.4, 1.4.3.9), encoded by BPNJPA_01110.
- H2O + NAD + Indoleacetaldehyde <-> 2 H+ + NADH + Indoleacetate in the cytosol. Indole-3-acetaldehyde:NAD+ oxidoreductase (EC 1.2.1.3, 1.1.1.70), encoded by BPNJPA_14555.
- H2O + O2 + Tyramine -> H2O2 + NH3 + 4-Hydroxyphenylacetaldehyde in the cytosol. Tyramine:oxygen oxidoreductase(deaminating)(flavin-containing) (EC 1.4.3.4, 1.4.3.9), encoded by BPNJPA_01110.
- H2O + NAD + 4-Hydroxyphenylacetaldehyde <-> 2 H+ + NADH + 4-Hydroxyphenylacetate in the cytosol. 4-Hydroxyphenylacetaldehyde:NAD+ oxidoreductase (EC 1.2.1.29), no gene assigned.
- H2O + O2 + Aminoacetone -> H2O2 + NH3 + 2-Oxopropanal in the cytosol. Aminoacetone:oxygen oxidoreductase(deaminating)(flavin-containing) (EC 1.4.3.4, 1.4.3.9), encoded by BPNJPA_01110.
- H2O + NAD + 2-Oxopropanal -> 2 H+ + Pyruvate + NADH in the cytosol. ALDEHYDE DEHYDROGENASE (EC 1.2.1.3, 1.1.1.70), encoded by BPNJPA_14555.
- H2O + O2 + Arterenol -> H2O2 + NH3 + 3,4-Dihydroxymandelaldehyde in the cytosol. 4-[(1R)-2-Amino-1-hydroxyethyl]-1,2-benzenediol:oxygen oxidoreductase(deaminating)(flavin-containing) (EC 1.4.3.4, 1.4.3.9), encoded by BPNJPA_01110.
- H2O + NAD + 3,4-Dihydroxymandelaldehyde <-> 2 H+ + NADH + Dihydroxymandelic acid in the cytosol. 3,4-Dihydroxymandelaldehyde:NAD+ oxidoreductase (EC 1.2.1.3, 1.1.1.70), encoded by BPNJPA_14555.
- H2O + NAD + 4-Aminobutanal -> 2 H+ + NADH + GABA in the cytosol. 4-aminobutanal:NAD+ 1-oxidoreductase (EC 1.2.1.3, 1.1.1.70), encoded by BPNJPA_14555.
- H2O + O2 + Phenethylamine -> H2O2 + NH3 + alpha-Tolualdehyde in the cytosol. Phenethylamine:oxygen oxidoreductase (deaminating) (EC 1.4.3.4, 1.4.3.9), encoded by BPNJPA_01110.
- H2O + O2 + Serotonin -> H2O2 + NH3 + 5-Hydroxyindoleacetaldehyde in the cytosol. 5-Hydroxytryptamine:oxygen oxidoreductase(deaminating)(flavin-containing) (EC 1.4.3.4, 1.4.3.9), encoded by BPNJPA_01110.
- H2O + NAD + 5-Hydroxyindoleacetaldehyde <-> 2 H+ + NADH + 5-Hydroxyindoleacetate in the cytosol. 5-Hydroxyindoleacetaldehyde:NAD+ oxidoreductase (EC 1.2.1.3, 1.1.1.70), encoded by BPNJPA_14555.
- H2O + O2 + L-Adrenaline -> H2O2 + Methanamine + 3,4-Dihydroxymandelaldehyde in the cytosol. 4-[(1R)-1-Hydroxy-2-(methylamino)ethyl]-1,2-benzenediol:oxygen oxidoreductase(deaminating)(flavin-containing) (EC 1.4.3.4, 1.4.3.9), encoded by BPNJPA_01110.
- H2O + NAD + 2-Propyn-1-al <-> 2 H+ + NADH + Propynoate in the cytosol. 2-Propyn-1-al:NAD+ oxidoreductase (EC 1.2.1.3, 1.1.1.70), encoded by BPNJPA_14555.
- 2 H2O + NAD + Glucurone -> 3 H+ + NADH + D-Glucarate in the cytosol. D-Glucuronolactone:NAD+ oxidoreductase (EC 1.2.1.3, 1.1.1.70), encoded by BPNJPA_14555.
- H2O + NAD + 4-Trimethylammoniobutanal <-> 2 H+ + NADH + gamma-butyrobetaine in the cytosol. 4-Trimethylammoniobutanal:NAD+ 1-oxidoreductase (EC 1.2.1.3, 1.1.1.70), encoded by BPNJPA_14555.
- H2O + NAD + 3-Oxo-2-methylpropanoate <-> 2 H+ + NADH + Methylmalonate in the cytosol. (S)-Methylmalonate semialdehyde:NAD+ oxidoreductase (EC 1.2.1.3, 1.1.1.70), encoded by BPNJPA_14555.
- H2O + O2 + N-Acetylputrescine -> H2O2 + NH3 + N4-Acetylaminobutanal in the cytosol. N-Acetylputrescine:oxygen oxidoreductase(deaminating)(flavin-containing) (EC 1.4.3.4, 1.4.3.9), encoded by BPNJPA_01110.
- H2O + NAD + N4-Acetylaminobutanal <-> 2 H+ + NADH + 4-Acetamidobutanoate in the cytosol. N4-Acetylaminobutanal:NAD+ oxidoreductase (EC 1.2.1.3, 1.1.1.70), encoded by BPNJPA_14555.
- H2O + NAD + Imidazole acetaldehyde <-> 2 H+ + NADH + 4-Imidazoleacetate in the cytosol. Imidazole acetaldehyde:NAD+ oxidoreductase (EC 1.2.1.3, 1.1.1.70), encoded by BPNJPA_14555.
- H2O + O2 + Dopamine -> H2O2 + NH3 + Protocatechuatealdehyde in the cytosol. 4-(2-Aminoethyl)-1,2-benzenediol:oxygen oxidoreductase(deaminating)(flavin-containing) (EC 1.4.3.4, 1.4.3.9), encoded by BPNJPA_01110.
- H2O + NAD + Protocatechuatealdehyde <-> 2 H+ + NADH + Homoprotocatechuate in the cytosol. 3,4-Dihydroxyphenylacetaldehyde:NAD+ oxidoreductase (EC 1.2.1.3, 1.1.1.70), encoded by BPNJPA_14555.
- H2O + NAD + 3alpha,7alpha-Dihydroxy-5beta-cholestan-26-al <-> 2 H+ + NADH + 3alpha,7alpha-Dihydroxy-5beta-cholestanate in the cytosol. 3alpha,7alpha-Dihydroxy-5beta-cholestan-26-al:NAD+ oxidoreductase (EC 1.2.1.3, 1.1.1.70), encoded by BPNJPA_14555.
- H2O + O2 + 3-Methylhistamine -> H2O2 + NH3 + Methylimidazoleacetaldehyde in the cytosol. N-Methylhistamine:oxygen oxidoreductase (deaminating) (copper-containing) (EC 1.4.3.4, 1.4.3.9), encoded by BPNJPA_01110.
- H2O + O2 + 3-Methoxytyramine -> H2O2 + NH3 + 3-Methoxy-4-hydroxyphenylacetaldehyde in the cytosol. 3-Methoxytyramine:oxygen oxidoreductase (deaminating) (copper-containing) (EC 1.4.3.4, 1.4.3.9), encoded by BPNJPA_01110.
- H2O + O2 + L-Normetanephrine -> H2O2 + NH3 + 3-Methoxy-4-hydroxyphenylglycolaldehyde in the cytosol. L-Normetanephrine:oxygen oxidoreductase (deaminating) (copper-containing) (EC 1.4.3.4, 1.4.3.9), encoded by BPNJPA_01110.
- H2O + NAD + 3-Methoxy-4-hydroxyphenylglycolaldehyde <-> 2 H+ + NADH + Vanillylmandelic acid in the cytosol. 3-Methoxy-4-hydroxyphenylglycolaldehyde:NAD+ oxidoreductase (EC 1.2.1.3, 1.1.1.70), encoded by BPNJPA_14555.
- H2O + O2 + L-Metanephrine -> H2O2 + Methanamine + 3-Methoxy-4-hydroxyphenylglycolaldehyde in the cytosol. L-Metanephrine:oxygen oxidoreductase (deaminating) (flavin-containing) (EC 1.4.3.4, 1.4.3.9), encoded by BPNJPA_01110.
- O2 + 3-Hydroxykynurenamine -> H2O2 + NH3 + Quinoline-4,8-diol in the cytosol. 3-Hydroxykynurenamine:oxygen oxidoreductase(deaminating)(flavin-containing) (EC 1.4.3.4, 1.4.3.9), encoded by BPNJPA_01110.
- O2 + 5-Hydroxykynurenamine -> H2O2 + NH3 + Quinoline-4,6-diol in the cytosol. 5-Hydroxykynurenamine:oxygen oxidoreductase(deaminating)(flavin-containing) (EC 1.4.3.4, 1.4.3.9), encoded by BPNJPA_01110.
- H2O + NAD + 2-Chloroethanal <-> 2 H+ + NADH + Chloroacetic acid in the cytosol. Chloroacetaldehyde:NAD+ oxidoreductase (EC 1.2.1.3, 1.1.1.70), encoded by BPNJPA_14555.
- H2O + NAD + Perillaldehyde <-> 2 H+ + NADH + Perillic acid in the cytosol. Aldehyde:NAD+ oxidoreductase (EC 1.2.1.3, 1.1.1.70), encoded by BPNJPA_14555.
- H2O + NAD + octanal <-> 2 H+ + NADH + octanoate in the cytosol. 1-octanal dehydrogenase (NAD+) (EC 1.2.1.3, 1.1.1.70), encoded by BPNJPA_14555.
- H2O + NAD + 1-Octanal <-> 2 H+ + NADH + octanoate in the cytosol. fatty aldehyde dehydrogenase (EC 1.2.1.3, 1.1.1.70), encoded by BPNJPA_14555.
- H2O + O2 + Didemethylcitalopram -> H2O2 + NH3 + Citalopram aldehyde in the cytosol. didemethylcitalopram:oxygen oxidoreductase(deaminating)(flavin-containing) (EC 1.4.3.4, 1.4.3.9), encoded by BPNJPA_01110.
- H2O + O2 + Citalopram -> H2O2 + Citalopram aldehyde + (CH3)2NH in the cytosol. Citalopram:oxygen oxidoreductase(deaminating)(flavin-containing) (EC 1.4.3.4, 1.4.3.9), encoded by BPNJPA_01110.
- H2O + O2 + Demethylcitalopram -> H2O2 + Methanamine + Citalopram aldehyde in the cytosol. Demethylcitalopram:oxygen oxidoreductase(deaminating)(flavin-containing) (EC 1.4.3.4, 1.4.3.9), encoded by BPNJPA_01110.
- H2O + NADP + Acetaldehyde -> 2 H+ + NADPH + Acetate in the cytosol. aldehyde dehydrogenase, putative / antiquitin, putative (EC 1.2.1.3, 1.1.1.70), encoded by BPNJPA_14555.
- H2O + NAD + 3-Butyn-1-al <-> 2 H+ + NADH + 3-Butynoate in the cytosol. 3-Butyn-1-al:NAD+ oxidoreductase (EC 1.2.1.3, 1.1.1.70), encoded by BPNJPA_14555.

Subsystem: aromatic biogenic amine degradation (bacteria)